One subsystem of Kluyvera_ascorbata_ATCC_33433 (opencobra/cobratoolbox), a genome-scale metabolic model of Kluyvera ascorbata ATCC 33433: 13 reactions and 11 genes.

reaction | equation | compartment | EC | gene rule | PMID
ATP:pantothenate 4-phosphotransferase Pantothenate and CoA biosynthesis EC:2.7.1.33 | ATP + pantetheine <-> H+ + ADP + Pantetheine 4'-phosphate | cytosol | - | g.241367.CDS.4357 | -
Phosphopantetheine adenylyltransferase (EC 2.7.7.3) | H+ + ATP + Pantetheine 4'-phosphate -> Diphosphate + Dephospho-CoA | cytosol | - | g.241367.CDS.2871 | -
dephospho-CoA kinase | ATP + Dephospho-CoA -> H+ + CoA + ADP | cytosol | 2.7.1.24 | g.241367.CDS.1342 | -
2 dehydropantoate formaldehyde lyase 3 methyl 2 oxobutanoate forming | 2-Dehydropantoate <-> 3-methyl-2-oxobutanoate + formaldehyde | cytosol | - | g.241367.CDS.3077 | -
3-methyl-2-oxobutanoate hydroxymethyltransferase | H2O + 3-methyl-2-oxobutanoate + 5,10-Methylenetetrahydrofolate -> 2-Dehydropantoate + 5,6,7,8-Tetrahydrofolate | cytosol | 2.1.2.11 | g.241367.CDS.437 or g.241367.CDS.3077 | -
2 dehydropantoate 2 reductase | H+ + NADPH + 2-Dehydropantoate <-> NADP+ + (R)-Pantoate | cytosol | - | g.241367.CDS.3160 or g.241367.CDS.2838 or g.241367.CDS.2838 | -
pantothenate synthase | ATP + beta-alanine + (R)-Pantoate -> H+ + AMP + Diphosphate + (R)-Pantothenate | cytosol | 6.3.2.1 | g.241367.CDS.442 | -
pantothenate kinase | ATP + (R)-Pantothenate -> H+ + ADP + D-4'-Phosphopantothenate | cytosol | 2.7.1.33 | g.241367.CDS.4357 or g.241367.CDS.4357 | -
phosphopantothenate-cysteine ligase | ATP + L-cysteine + D-4'-Phosphopantothenate -> H+ + AMP + Diphosphate + N-((R)-4-Phosphopantothenoyl)-L-cysteine | cytosol | 6.3.2, 6.3.2.5 | g.241367.CDS.3409 | -
phosphopantothenoylcysteine decarboxylase | H+ + N-((R)-4-Phosphopantothenoyl)-L-cysteine -> CO2 + Pantetheine 4'-phosphate | cytosol | 4.1.1.36 | g.241367.CDS.3409 and g.241367.CDS.3409 | -
(R)-4-Phosphopantothenate:L-cysteine ligase EC:6.3.2.5 | L-cysteine + CTP + D-4'-Phosphopantothenate -> H+ + Diphosphate + CMP + N-((R)-4-Phosphopantothenoyl)-L-cysteine | cytosol | - | g.241367.CDS.3409 | -
acyl-carrier protein synthase | CoA + apoprotein -> H+ + acyl carrier protein + adenosine 3',5'-bismonophosphate(4-) | cytosol | 2.7.8.7 | g.241367.CDS.815 | -
[acyl-carrier-protein] phosphodiesterase | H2O + acyl carrier protein -> H+ + apoprotein + Pantetheine 4'-phosphate | cytosol | 3.1.4.14 | g.241367.CDS.2928 | -

Subsystem: CoA synthesis